One subsystem of Model Exported from COBRA Toolbox (emilpaulitz/PCM), a genome-scale metabolic model of Arabidopsis thaliana: 6 reactions and 7 genes.

reaction | equation | compartment | EC | gene rule | PMID
AICAR transformylase | 10-Formyltetrahydrofolate + 5-amino-1-(5-phospho-D-ribosyl)imidazole-4-carboxamide => 5,6,7,8-Tetrahydrofolate + 5-Formamidoimidazole-4-carboxamide ribotide | chloroplast | 2.1.2.3 | LOC100832978 or lcl_NC_016133.3_prot_XP_003573539.1_2553 or lcl_NC_016133.3_prot_XP_010234456.1_2552 or lcl_NC_016134.3_prot_XP_003576285.1_3160 | -
FGAM_L-glutamate amido-ligase | H2O, water + Adenosine 5-triphosphate + Glutamine + 5-phosphoribosyl-formylglycinamide => Adenosine 5-diphosphate + Orthophosphate + Glutamate + H+, proton + 5-phosphoribosyl-N-formyl glycineamidine | chloroplast | 6.3.5.3 | - | -
2-Formamido-5-phospo-ribosyl acetamide cyclo-ligase | Adenosine 5-triphosphate + 5-phosphoribosyl-N-formyl glycineamidine => Adenosine 5-diphosphate + Orthophosphate + H+, proton + 5-Aminoimidazole ribonucleotide | chloroplast | 6.3.3.1 | - | -
PIMCAR carboxy-lyase | CO2, carbon dioxide + 5-Aminoimidazole ribonucleotide => H+, proton + 5-amino-1-(5-phosphonato-D-ribosyl)imidazolium-4-carboxylate | chloroplast | 4.1.1.21 | LOC100840405 | -
SAICAR synthetase | Adenosine 5-triphosphate + Aspartate + 5-amino-1-(5-phosphonato-D-ribosyl)imidazolium-4-carboxylate => Adenosine 5-diphosphate + Orthophosphate + 2 H+, proton + (2S)-2-[5-amino-1-(5-O-phosphonato-beta-D-ribosyl)imidazole-4-carboxamido]succinate | chloroplast | 6.3.2.6 | LOC100829436 or LOC100846681 | -
PRAM_GAR lygase | Adenosine 5-triphosphate + Glycine + 5-phospho-beta-D-ribosylaminium => Adenosine 5-diphosphate + Orthophosphate + H+, proton + 5-phosphoribosylglycineamide | chloroplast | 6.3.4.13 | - | -

Subsystem: IMP synthesis